One subsystem of Path2Models BMID000000142823, a genome-scale metabolic model of Pyrococcus sp. ST04: 1 reaction and 1 gene.
The model assigns no subsystems; reactions are grouped by the KEGG pathway of their KEGG reaction, so a group may be only a fragment of its pathway. Arrows are two-way because the pipeline did not curate directions.

1. 3,4-Dihydroxy-L-phenylalanine carboxy-lyase, EC 4.1.1.25, 4.1.1.28
   H(+) + L-dopa zwitterion <=> CO(2) + dopamine  (intracellular)
   Genes: mfnA
   KEGG R02080

Subsystem: Betalain biosynthesis